KBase model GCF_000007005.1: Glycolysis / Gluconeogenesis
Organism: Saccharolobus solfataricus P2
15 reactions and 31 genes.
The model file names no subsystems; reactions are grouped by the subsystem or pathway that their identifiers have in BiGG, VMH, KEGG or MetaCyc, so a group may be only a fragment of its pathway.

- ATP + Pyruvate ⇌ ADP + Phosphoenolpyruvate + H+ in the cytosol. ATP:pyruvate 2-O-phosphotransferase (EC 2.7.1.40), encoded by pyk.
- 2-Phospho-D-glycerate ⇌ H2O + Phosphoenolpyruvate in the cytosol. 2-phospho-D-glycerate hydro-lyase (phosphoenolpyruvate-forming) (EC 4.2.1.11), encoded by eno.
- Oxaloacetate + GTP → CO2 + GDP + Phosphoenolpyruvate in the cytosol. GTP:oxaloacetate carboxy-lyase (adding GTP;phosphoenolpyruvate-forming) (EC 4.1.1.32), encoded by SSO_RS12305.
- beta-D-Glucose 6-phosphate ⇌ D-fructose-6-phosphate in the cytosol. beta-D-Glucose 6-phosphate ketol-isomerase (EC 5.3.1.9), encoded by SSO_RS11130.
- ADPglucose + glycogen(n-1) ⇌ ADP + Glycogen in the cytosol. glycogen synthase (ADPGlc) (EC 2.4.1.21), encoded by SSO_RS04915.
- 2-Phospho-D-glycerate ⇌ 3-Phosphoglycerate in the cytosol. 2-Phospho-D-glycerate 2,3-phosphomutase (EC 5.4.2.1, 5.4.2.11, 5.4.2.12), encoded by SSO_RS10920 or SSO_RS02090.
- ATP + 3-Phosphoglycerate ⇌ ADP + 1,3-Bisphospho-D-glycerate in the cytosol. ATP:3-phospho-D-glycerate 1-phosphotransferase (EC 2.7.2.3), encoded by SSO_RS02650.
- NAD + Phosphate + Glyceraldehyde3-phosphate ⇌ NADH + H+ + 1,3-Bisphospho-D-glycerate in the cytosol. D-Glyceraldehyde-3-phosphate:NAD+ oxidoreductase(phosphorylating) (EC 1.2.1.12, 1.2.1.59), encoded by SSO_RS02655.
- H2O + 1,3-Bisphospho-D-glycerate → Phosphate + H+ + 3-Phosphoglycerate in the cytosol. 3-Phospho-D-glyceroyl phosphate phosphohydrolase (EC 3.6.1.7), encoded by SSO_RS04430 and SSO_RS12795.
- NADPH + H+ + 1,3-Bisphospho-D-glycerate → NADP + Phosphate + Glyceraldehyde3-phosphate in the cytosol. D-Glyceraldehyde-3-phosphate:NADP+ oxidoreductase(phosphorylating) (EC 1.2.1.13, 1.2.1.59), encoded by SSO_RS02655.
- Glyceraldehyde3-phosphate ⇌ Glycerone-phosphate in the cytosol. D-glyceraldehyde-3-phosphate aldose-ketose-isomerase (EC 5.3.1.1), encoded by tpiA.
- H2O + NADP + Glyceraldehyde3-phosphate → NADPH + 2 H+ + 3-Phosphoglycerate in the cytosol. D-glyceraldehyde 3-phosphate:NADP+ oxidoreductase (EC 1.2.1.9), encoded by SSO_RS08905 and SSO_RS07900.
- NAD + Ethanol ⇌ NADH + H+ + Acetaldehyde in the cytosol. Ethanol:NAD+ oxidoreductase (EC 1.1.1.1, 1.1.1.71), encoded by SSO_RS11360 and SSO_RS06010 and SSO_RS12150 and SSO_RS13600 and SSO_RS12105 and SSO_RS03840 and SSO_RS12125 and SSO_RS13960 and SSO_RS06370 and SSO_RS02365.
- Pyruvate + TPP + H+ → CO2 + 2-Hydroxyethyl-ThPP in the cytosol. pyruvate:thiamin diphosphate acetaldehydetransferase (decarboxylating) (EC 1.2.4.1, 2.2.1.6, 4.1.1.1), encoded by SSO_RS02925 and SSO_RS02930 and SSO_RS13450.
- ATP + CoA + Acetate ⇌ PPi + AMP + Acetyl-CoA + H+ in the cytosol. Acetate:CoA ligase (AMP-forming) (EC 6.2.1.1), encoded by SSO_RS10085 and SSO_RS10040 and acs and SSO_RS10825.